Amino sugar and nucleotide sugar metabolism in Gardnerella vaginalis
Subsystem of 2702.167 (emmamglass/bacterialvaginosis_interactions), a genome-scale metabolic model of Gardnerella vaginalis. It holds 12 reactions and 9 genes.
The model file names no subsystems; reactions are grouped by the subsystem or pathway that their identifiers have in BiGG, VMH, KEGG or MetaCyc, so a group may be only a fragment of its pathway.
The model names genes by KEGG entries, such as gvg:HMPREF0421_20175. These are probably homologs, not this organism's own genes.

reaction | equation | compartment | EC | gene rule | PMID
rxn01506_c: N-Acetyl-D-glucosamine 6-phosphate 2-epimerase | N-Acetyl-D-glucosamine 6-phosphate ⇌ N-Acetylmannosamine 6-phosphate | cytosol | 5.1.3.9 | gvg:HMPREF0421_20175 | -
rxn02285_c: UDP-N-acetylmuramate:NADP+ oxidoreductase | UDP-MurNAc + NADP ⇌ UDP-N-acetylglucosamine enolpyruvate + NADPH + H+ | cytosol | 1.1.1.158, 1.3.1.98 | gvh:HMPREF9231_0227 | -
rxn02284_c: UDP-N-acetylmuramate:NADP+ oxidoreductase | UDP-MurNAc + NAD ⇌ NADH + H+ + UDP-N-acetylglucosamine enolpyruvate | cytosol | 1.1.1.158, 1.3.1.98 | gvh:HMPREF9231_0227 | -
rxn07476_c: Udp-4-Deoxy-4-Formamido-L-Arabinose:Undecaprenyl-Phosphate 4-Deoxy-4-Formamido-L-Arabinosyltransferase | UDP-L-Ara4FN + H+ + Undecaprenylphosphate ⇌ Undecaprenyl phosphate alpha-L-Ara4FN + UDP | cytosol | 2.4.2.-, 2.7.8.30 | pmai:CF386_11325 | -
rxn01484_c: N-Acetyl-D-glucosamine-6-phosphate amidohydrolase | H2O + N-Acetyl-D-glucosamine 6-phosphate ⇌ Acetate + D-Glucosamine phosphate | cytosol | 3.5.1.25 | gvh:HMPREF9231_0061 | -
rxn15061_c: D-Glucosamine-6-Phosphate Aminohydrolase (Ketol Isomerizing) | H2O + D-Glucosamine phosphate ⇌ NH3 + 6-O-phosphonato-beta-D-fructofuranose | cytosol | 3.5.99.6 | gvh:HMPREF9231_0060 | -
rxn32450_c: Phosphoglucosamine Mutase | D-Glucosamine phosphate ⇌ D-Glucosamine1-phosphate | cytosol | 5.4.2.10 | gvg:HMPREF0421_20430 | -
rxn30020_c: Glucosamine-1-Phosphate N-Acetyltransferase | D-Glucosamine1-phosphate + Acetyl-CoA → CoA + H+ + N-Acetyl-D-glucosamine1-phosphate | cytosol | 2.3.1.157 | gvh:HMPREF9231_0599 | -
rxn30068_c: Udp-N-Acetylglucosamine Diphosphorylase | N-Acetyl-D-glucosamine1-phosphate + UTP ⇌ PPi + UDP-N-acetylglucosamine | cytosol | 2.7.7.23 | gvh:HMPREF9231_0599 | -
rxn00461_c: Phosphoenolpyruvate:Udp-N-Acetyl-D-Glucosamine 1-Carboxyvinyl-Transferase | UDP-N-acetylglucosamine + Phosphoenolpyruvate → UDP-N-acetylglucosamine enolpyruvate + Phosphate | cytosol | 2.5.1.7 | gvh:HMPREF9231_1225 | -
rxn00297_c: UDP-N-acetyl-D-glucosamine 2-epimerase | UDP-N-acetylglucosamine ⇌ UDP-N-acetyl-D-mannosamine | cytosol | 5.1.3.14 | - | -
rxn15005_c: chitobiose N-acetylglucosaminohydrolase | Chitobiose + H2O ⇌ 2 N-Acetyl-beta-D-glucosamine | cytosol | 3.2.1.52 | gdj:Gdia_1396 | -

Genes: gvg:HMPREF0421_20175, gvh:HMPREF9231_0227, gvh:HMPREF9231_0599, pmai:CF386_11325, gvh:HMPREF9231_0061, gvh:HMPREF9231_0060, gdj:Gdia_1396, gvh:HMPREF9231_1225, gvg:HMPREF0421_20430